Lysine degradation - Mycobacterium intracellulare subsp. intracellulare
KEGG pathway mid00310
Organism: Mycobacterium intracellulare subsp. intracellulare (Prokaryotes > Bacteria > Actinomycetota > Mycobacterium)
Derived from the reference map by orthology, which does not show that the pathway is active here.
Class: Metabolism > Amino acid metabolism

Reactions:
  5-Aminopentanoate <=> 5-Oxopentanoate. 5-Aminopentanoate + 2-Oxoglutarate <=> 5-Oxopentanoate + L-Glutamate (R02274, EC 2.6.1.48). Catalysed by 4-aminobutyrate aminotransferase / (S)-3-amino-2-methylpropionate transaminase / 5-aminovalerate transaminase: MIP_04971.
  5-Oxopentanoate <=> Glutarate. 5-Oxopentanoate + NAD+ + H2O <=> Glutarate + NADH + H+ (R02401, EC 1.2.1.20). Catalysed by succinate-semialdehyde dehydrogenase / glutarate-semialdehyde dehydrogenase: MIP_07331, MIP_04108.
  Glutaryl-CoA => Crotonoyl-CoA. Glutaryl-CoA + Electron-transferring flavoprotein <=> Crotonoyl-CoA + Reduced electron-transferring flavoprotein + CO2 (R02488, EC 1.3.8.6). Catalysed by glutaryl-CoA dehydrogenase: MIP_07078.
  Crotonoyl-CoA => (S)-3-Hydroxybutanoyl-CoA. (S)-3-Hydroxybutanoyl-CoA <=> Crotonoyl-CoA + H2O (R03026, EC 4.2.1.17). Catalysed by enoyl-CoA hydratase: MIP_01775, MIP_02461, MIP_04675, MIP_05653; 3-hydroxyacyl-CoA dehydrogenase / enoyl-CoA hydratase / 3-hydroxybutyryl-CoA epimerase: MIP_01435.
  (S)-3-Hydroxybutanoyl-CoA <=> Acetoacetyl-CoA. (S)-3-Hydroxybutanoyl-CoA + NAD+ <=> Acetoacetyl-CoA + NADH + H+ (R01975, EC 1.1.1.35). Catalysed by 3-hydroxyacyl-CoA dehydrogenase / enoyl-CoA hydratase / 3-hydroxybutyryl-CoA epimerase: MIP_01435.
  Acetoacetyl-CoA => Acetyl-CoA. 2 Acetyl-CoA <=> CoA + Acetoacetyl-CoA (R00238, EC 2.3.1.9). Catalysed by acetyl-CoA C-acetyltransferase: MIP_00213, MIP_00215, MIP_05710, MIP_01780, MIP_07297, MIP_00959, MIP_00974, MIP_01002, MIP_01433, MIP_02216, MIP_02256, MIP_01569, MIP_01517, MIP_00318, MIP_03985, MIP_03750, MIP_02295.
  L-2-Aminoadipate 6-semialdehyde <=> L-2-Aminoadipate (R13037). Catalysed by L-aminoadipate-semialdehyde dehydrogenase: MIP_06222.
  Enzyme N6-(dihydrolipoyl)lysine => Enzyme N6-(lipoyl)lysine. Enzyme N6-(dihydrolipoyl)lysine + NAD+ <=> Enzyme N6-(lipoyl)lysine + NADH + H+ (R07618, EC 1.8.1.4). Catalysed by dihydrolipoyl dehydrogenase: MIP_06940.
  4-Trimethylammoniobutanal => 4-Trimethylammoniobutanoate. 4-Trimethylammoniobutanal + NAD+ + H2O <=> 4-Trimethylammoniobutanoate + NADH + H+ (R03283, EC 1.2.1.3). Catalysed by aldehyde dehydrogenase (NAD+): MIP_07359, MIP_07531, MIP_01087, MIP_00227, MIP_07612, MIP_05100, MIP_02677, MIP_01892, MIP_01987, MIP_01378, MIP_02362.
